Path2Models BMID000000142302: Cysteine and methionine metabolism
Organism: Mycoplasma cynos (strain C142)
2 reactions and 3 genes.
The model assigns no subsystems; reactions are grouped by the KEGG pathway of their KEGG reaction, so a group may be only a fragment of its pathway. Arrows are two-way because the pipeline did not curate directions.

1. ATP:L-methionine S-adenosyltransferase, EC 2.5.1.6
   H2O + ATP + L-methionine zwitterion <-> diphosphate(3-) + S-adenosyl-L-methionine + phosphate  (intracellular)
   Genes: metK [MCYN_0739]

2. S-Adenosyl-L-methionine:DNA (cytosine-5-)-methyltransferase, EC 2.1.1.37
   H(+) + a DNA 5-methylcytosine + S-adenosyl-L-homocysteine <-> DNA-Cytosines + S-adenosyl-L-methionine  (intracellular)
   Genes: MCYN_RS00645 [MCYN_0141] or dcm [MCYN_0305]

Genes: metK, MCYN_RS00645, dcm